Ethylbenzene degradation in Salmonella heidelberg (strain SL476)
Subsystem of Path2Models BMID000000141208, a genome-scale metabolic model of Salmonella heidelberg (strain SL476). It holds 1 reaction and 4 genes.
The model assigns no subsystems; reactions are grouped by the KEGG pathway of their KEGG reaction, so a group may be only a fragment of its pathway. Arrows are two-way because the pipeline did not curate directions.

reaction | equation | compartment | EC | gene rule | PMID
R05506 | CoA + 3-oxo-3-phenylpropionyl-CoA ⇌ acetyl-CoA(4-) + benzoyl-CoA | intracellular | 2.3.1.-, 2.3.1.16 | SeHA_C2631 or SeHA_C4308 or MetaCyc_GH9O_576_MONOMER or MetaCyc_GH9O_4928_MONOMER | -

Genes: SeHA_C2631, SeHA_C4308, MetaCyc_GH9O_576_MONOMER, MetaCyc_GH9O_4928_MONOMER